Cardiolipin Biosynthesis CL(i-15:0/i-17:0/i-17:0/18:0) (PW550133)

Organism: Mus musculus
Category: Metabolic
Propagated by homology from PW478023

Description:
Cardiolipin (CL) is an important component of the inner mitochondrial membrane where it constitutes about 20% of the total lipid composition. It is essential for the optimal function of numerous enzymes that are involved in mitochondrial energy metabolism (Wikipedia). Cardiolipin biosynthesis occurs mainly in the mitochondria, but there also exists an alternative synthesis route for CDP-diacylglycerol that takes place in the endoplasmic reticulum. This second route may supplement this pathway. All membrane-localized enzymes are coloured dark green in the image. First, dihydroxyacetone phosphate (or glycerone phosphate) from glycolysis is used by the cytosolic enzyme glycerol-3-phosphate dehydrogenase [NAD(+)] to synthesize sn-glycerol 3-phosphate. Second, the mitochondrial outer membrane enzyme glycerol-3-phosphate acyltransferase esterifies an acyl-group to the sn-1 position of sn-glycerol 3-phosphate to form 1-acyl-sn-glycerol 3-phosphate (lysophosphatidic acid or LPA). Third, the enzyme 1-acyl-sn-glycerol-3-phosphate acyltransferase converts LPA into phosphatidic acid (PA or 1,2-diacyl-sn-glycerol 3-phosphate) by esterifying an acyl-group to the sn-2 position of the glycerol backbone. PA is then transferred to the inner mitochondrial membrane to continue cardiolipin synthesis. Fourth, magnesium-dependent phosphatidate cytidylyltransferase catalyzes the conversion of PA into CDP-diacylglycerol. Fifth, CDP-diacylglycerol--glycerol-3-phosphate 3-phosphatidyltransferase synthesizes phosphatidylglycerophosphate (PGP). Sixth, phosphatidylglycerophosphatase and protein-tyrosine phosphatase dephosphorylates PGP to form phosphatidylglycerol (PG). Last, cardiolipin synthase catalyzes the synthesis of cardiolipin by transferring a phosphatidyl group from a second CDP-diacylglycerol to PG. It requires a divalent metal cation cofactor.

Reactions among these elements:
1. Dihydroxyacetone phosphate + NADH => Glycerol 3-phosphate + NAD; enzyme: Glycerol-3-phosphate dehydrogenase [NAD(+)], cytoplasmic (Gpd1)
2. Isopentadecanoyl-CoA + Glycerol 3-phosphate => Coenzyme A + LysoPA(i-15:0/0:0); enzyme: Glycerol-3-phosphate acyltransferase

Proteins:
Glycerol-3-phosphate dehydrogenase [NAD(+)], cytoplasmic (Gpd1, P13707); Glycerol-3-phosphate dehydrogenase [NAD(+)], cytoplasmic (Gpd1, Q5DTS5); 1-Acyl-sn-glycerol-3-phosphate acyltransferase epsilon (Agpat5, Q9D1E8); 1-acyl-sn-glycerol-3-phosphate acyltransferase epsilon (Agpat5, Q8CGN6); Phosphatidate cytidylyltransferase 2 (Cds2, Q99L43); Phosphatidate cytidylyltransferase 2 (Cds2, Q6NSU1); CDP-diacylglycerol--glycerol-3-phosphate 3-phosphatidyltransferase, mitochondrial (Pgs1, Q8BHF7); CDP-diacylglycerol--glycerol-3-phosphate 3-phosphatidyltransferase, mitochondrial (Pgs1, Q8R4R7); Phosphatidylglycerophosphatase and protein-tyrosine phosphatase 1 (Ptpmt1, Q66GT5); Phosphatidylglycerophosphatase and protein-tyrosine phosphatase 1 (Ptpmt1, Q9D622); Glycerol-3-phosphate acyltransferase; Cardiolipin synthase

Genes in the diagram:
Gpam, Crls1

Metabolites:
CDP-DG(i-15:0/i-17:0); Coenzyme A; Cytidine monophosphate; Cytidine triphosphate; Dihydroxyacetone phosphate; Glycerol 3-phosphate; Hydrogen Ion; Isoheptadecanoyl-CoA; Isopentadecanoyl-CoA; LysoPA(i-15:0/0:0); NAD; NADH; PA(i-15:0/i-17:0); PG(16:0/16:0); Phosphate; Pyrophosphate; Water